Iron uptake and metabolism in an organism or community that the file does not name
Subsystem of 978 (emmaatlls/git_repository_emma), a genome-scale metabolic model of an organism or community that the file does not name. It holds 8 reactions and 6 genes.
The model file names no subsystems; reactions are grouped by the subsystem or pathway that their identifiers have in BiGG, VMH, KEGG or MetaCyc, so a group may be only a fragment of its pathway.

reaction | equation | compartment | EC | gene rule | PMID
Carboxymycobactin secretion  to periplasm | Carboxymycobactin T (R=8 carbon, final carbon is carboxyl group) [cytosol] + H+ [periplasm] => Carboxymycobactin T (R=8 carbon, final carbon is carboxyl group) [periplasm] + H+ [cytosol] | several | - | - | -
Carboxymycobactin secretion  to extracellular | Carboxymycobactin T (R=8 carbon, final carbon is carboxyl group) [periplasm] + H+ [periplasm] => Carboxymycobactin T (R=8 carbon, final carbon is carboxyl group) [extracellular space] + H+ [cytosol] | several | - | - | -
Iron transport from ferric dicitrate via ABC system  periplasm | ATP [cytosol] + Fe(III)dicitrate [periplasm] + H2O [cytosol] => ADP [cytosol] + Fe(III)dicitrate [cytosol] + H+ [cytosol] + Phosphate [cytosol] | several | - | JMOCGI_04297 or (JMOCGI_01033 and JMOCGI_01034 and JMOCGI_01035) | -
Ferric dicitrate chelation | 2 Citrate + Iron (Fe3+) <=> Fe(III)dicitrate | cytosol | - | none (spontaneous) | -
Ferrypioverdine  Pputida specific  Ton dependent transport | Ferrypyoverdine P putida KT2440 specific [extracellular space] + H+ [periplasm] => Ferrypyoverdine P putida KT2440 specific [periplasm] + H+ [cytosol] | several | - | - | -
Ferrypyoverdine  dissociation reduction  Pputida specific | 2 Ferrypyoverdine P putida KT2440 specific + Reduced pyrroloquinoline-quinone <=> 2 Fe2+ + 2 H+ + Pyrroloquinoline-quinone + 2 Pyoverdine P putida specific | periplasm | - | - | -
Pyoverdine export system | ATP [cytosol] + H2O [cytosol] + Pyoverdine P putida specific [periplasm] => ADP [cytosol] + H+ [cytosol] + Phosphate [cytosol] + Pyoverdine P putida specific [extracellular space] | several | - | JMOCGI_04521 and JMOCGI_04522 | -
Ferripyoverdine complex formation  P putida KT2440 specific | Iron (Fe3+) + Pyoverdine P putida specific <=> Ferrypyoverdine P putida KT2440 specific | extracellular space | - | none (spontaneous) | -